One subsystem of 1496.6007.PATRIC.KEGGprot.bhi (csbl/cdifficile_diet_interactions), a genome-scale metabolic model of an organism or community that the file does not name: 6 reactions and 16 genes.
The model file names no subsystems; reactions are grouped by the subsystem or pathway that their identifiers have in BiGG, VMH, KEGG or MetaCyc, so a group may be only a fragment of its pathway.
Gene identifiers with a prefix, such as upv:EJN92_03410, appear to be sequence matches in KEGG and can belong to other species.

1. Hexokinase, EC 2.7.1.1, 2.7.1.2
   D-Glucose + ATP ⇌ ADP + H+ + D-glucose-6-phosphate  (cytosol)
   Genes: upv:EJN92_03410 or pnr:AT302_01195 or myl:C3E77_01360 or plw:D5F53_09795 or bce:BC0441 or aqt:FN924_15425 or vil:CFK37_10350 or mfla:GO485_10425 or cdf:CD630_24590

2. myo-Inositol:NAD+ 2-oxidoreductase, EC 1.1.1.18
   L-Inositol + NAD ⇌ 2-Inosose + NADH + H+  (cytosol)
   Genes: phy:AJ81_08215 or str:Sterm_4008

3. Dttp:Alpha-D-Glucose-1-Phosphate Thymidylyltransferase, EC 2.7.7.24
   Glucose-1-phosphate + TTP ⇌ PPi + dTDPglucose  (cytosol)
   Genes: cdc:CD196_0237

4. Dtdp-Glucose 4,6-Dehydratase, EC 4.2.1.46
   dTDPglucose → dTDP-4-oxo-6-deoxy-D-glucose + H2O  (cytosol)
   Genes: cdc:CD196_0239 or fus:HMPREF0409_01004

5. dTDP-4-dehydro-6-deoxy-D-glucose 3,5-epimerase, EC 5.1.3.13
   dTDP-4-oxo-6-deoxy-D-glucose ⇌ dTDP-4-oxo-L-rhamnose  (cytosol)
   Genes: cdc:CD196_0238

6. Dtdp-4-Dehydrorhamnose Reductase, EC 1.1.1.133
   dTDP-4-oxo-L-rhamnose + NADPH + H+ ⇌ dTDP-rhamnose + NADP  (cytosol)
   Genes: cdc:CD196_0236

Subsystem: Streptomycin biosynthesis